# Metabolic pathways - Alteromonas mediterranea 615 (part 3 of 7)
KEGG pathway amh01100
Organism: Alteromonas mediterranea 615 (Prokaryotes > Bacteria > other Gammaproteobacteria > Alteromonas)
Genes are placed on KEGG's reference pathway by orthology. The organism may not use every step.

## Citrate cycle (TCA cycle, Krebs cycle) (module M00009, partly present)
5. [Dihydrolipoyllysine-residue succinyltransferase] S-succinyldihydrolipoyllysine => Succinyl-CoA + Enzyme N6-(dihydrolipoyl)lysine. Succinyl-CoA + Enzyme N6-(dihydrolipoyl)lysine <=> CoA + [Dihydrolipoyllysine-residue succinyltransferase] S-succinyldihydrolipoyllysine (R02570, EC 2.3.1.61). Catalysed by 2-oxoglutarate dehydrogenase E2 component (dihydrolipoamide succinyltransferase): I633_10260.
6. Enzyme N6-(dihydrolipoyl)lysine <=> Enzyme N6-(lipoyl)lysine. Reaction R07618 (I633_15470), as in step 4 of module M00036.
7. Succinyl-CoA <=> Succinate. ATP + Succinate + CoA <=> ADP + Orthophosphate + Succinyl-CoA (R00405, EC 6.2.1.5). Catalysed by succinyl-CoA synthetase alpha subunit: I633_10275.
8. Succinate <=> Fumarate. Quinone + Succinate <=> Hydroquinone + Fumarate (R02164, EC 1.3.5.1). Catalysed by succinate dehydrogenase flavoprotein subunit: sdhA (I633_10245); succinate dehydrogenase iron-sulfur subunit: I633_10250; succinate dehydrogenase cytochrome b subunit: I633_10235; succinate dehydrogenase membrane anchor subunit: I633_10240.
9. Fumarate <=> (S)-Malate. (S)-Malate <=> Fumarate + H2O (R01082, EC 4.2.1.2). Catalysed by fumarate hydratase, class I: I633_10675; fumarate hydratase, class II: I633_16395.
10. (S)-Malate <=> Oxaloacetate. Reaction R00342 (I633_17895), as in step 6 of module M00012.

## Lysine biosynthesis, succinyl-DAP pathway, aspartate => lysine (module M00016, partly present)
1. L-Aspartate <=> 4-Phospho-L-aspartate. Reaction R00480. No gene is listed for this step.
2. 4-Phospho-L-aspartate <=> L-Aspartate 4-semialdehyde. L-Aspartate 4-semialdehyde + Orthophosphate + NADP+ <=> 4-Phospho-L-aspartate + NADPH + H+ (R02291, EC 1.2.1.11). Catalysed by aspartate-semialdehyde dehydrogenase: I633_06965, I633_13035.
3. L-Aspartate 4-semialdehyde <=> (2S,4S)-4-Hydroxy-2,3,4,5-tetrahydrodipicolinate. L-Aspartate 4-semialdehyde + Pyruvate <=> (2S,4S)-4-Hydroxy-2,3,4,5-tetrahydrodipicolinate + H2O (R10147, EC 4.3.3.7). Catalysed by 4-hydroxy-tetrahydrodipicolinate synthase: I633_11530.
4. (2S,4S)-4-Hydroxy-2,3,4,5-tetrahydrodipicolinate <=> 2,3,4,5-Tetrahydrodipicolinate. 2,3,4,5-Tetrahydrodipicolinate + NAD+ + H2O <=> (2S,4S)-4-Hydroxy-2,3,4,5-tetrahydrodipicolinate + NADH + H+ (R04198, EC 1.17.1.8). Catalysed by 4-hydroxy-tetrahydrodipicolinate reductase: I633_07555. Alternatively: 2,3,4,5-Tetrahydrodipicolinate + NADP+ + H2O <=> (2S,4S)-4-Hydroxy-2,3,4,5-tetrahydrodipicolinate + NADPH + H+ (R04199, EC 1.17.1.8). Catalysed by 4-hydroxy-tetrahydrodipicolinate reductase: I633_07555.
5. 2,3,4,5-Tetrahydrodipicolinate <=> N-Succinyl-2-L-amino-6-oxoheptanedioate. Succinyl-CoA + 2,3,4,5-Tetrahydrodipicolinate + H2O <=> CoA + N-Succinyl-2-L-amino-6-oxoheptanedioate (R04365, EC 2.3.1.117). Catalysed by 2,3,4,5-tetrahydropyridine-2,6-dicarboxylate N-succinyltransferase: dapD (I633_05095).
6. N-Succinyl-2-L-amino-6-oxoheptanedioate <=> N-Succinyl-LL-2,6-diaminoheptanedioate. N-Succinyl-LL-2,6-diaminoheptanedioate + 2-Oxoglutarate <=> N-Succinyl-2-L-amino-6-oxoheptanedioate + L-Glutamate (R04475, EC 2.6.1.17). Catalysed by acetylornithine/N-succinyldiaminopimelate aminotransferase: argD (I633_02235).
7. N-Succinyl-LL-2,6-diaminoheptanedioate <=> LL-2,6-Diaminoheptanedioate. N-Succinyl-LL-2,6-diaminoheptanedioate + H2O <=> Succinate + LL-2,6-Diaminoheptanedioate (R02734, EC 3.5.1.18). Catalysed by succinyl-diaminopimelate desuccinylase: I633_07950, I633_14080.
8. LL-2,6-Diaminoheptanedioate <=> meso-2,6-Diaminoheptanedioate (R02735, EC 5.1.1.7). Catalysed by diaminopimelate epimerase: dapF (I633_01155).
9. meso-2,6-Diaminoheptanedioate <=> L-Lysine. meso-2,6-Diaminoheptanedioate <=> L-Lysine + CO2 (R00451, EC 4.1.1.20). Catalysed by diaminopimelate decarboxylase: I633_01160.

## Heme biosynthesis, plants and bacteria, glutamate => heme (module M00121, partly present)
1. L-Glutamate <=> L-Glutamyl-tRNA(Glu). tRNA(Glu) + L-Glutamate + ATP <=> L-Glutamyl-tRNA(Glu) + Diphosphate + AMP (R05578, EC 6.1.1.17). Catalysed by glutamyl-tRNA synthetase: gltX (I633_07230).
2. L-Glutamyl-tRNA(Glu) <=> (S)-4-Amino-5-oxopentanoate. Reaction R04109. No gene is listed for this step.
3. (S)-4-Amino-5-oxopentanoate <=> 5-Aminolevulinate. 5-Aminolevulinate <=> (S)-4-Amino-5-oxopentanoate (R02272, EC 5.4.3.8). Catalysed by glutamate-1-semialdehyde 2,1-aminomutase: I633_02150.
4. 5-Aminolevulinate <=> Porphobilinogen. 2 5-Aminolevulinate <=> Porphobilinogen + 2 H2O (R00036, EC 4.2.1.24). Catalysed by porphobilinogen synthase: I633_02570.
5. Porphobilinogen <=> Hydroxymethylbilane. 4 Porphobilinogen + H2O <=> Hydroxymethylbilane + 4 Ammonia (R00084, EC 2.5.1.61). Catalysed by hydroxymethylbilane synthase: hemC (I633_00840).
6. Hydroxymethylbilane <=> Uroporphyrinogen III. Hydroxymethylbilane <=> Uroporphyrinogen III + H2O (R03165, EC 4.2.1.75). Catalysed by uroporphyrinogen-III synthase: I633_00835.
7. Uroporphyrinogen III <=> Coproporphyrinogen III. Reaction R03197. No gene is listed for this step.
8. Coproporphyrinogen III <=> Protoporphyrinogen IX. Coproporphyrinogen III + Oxygen <=> Protoporphyrinogen IX + 2 CO2 + 2 H2O (R03220, EC 1.3.3.3). Catalysed by coproporphyrinogen III oxidase: I633_00150. Alternatively: Coproporphyrinogen III + 2 S-Adenosyl-L-methionine <=> Protoporphyrinogen IX + 2 CO2 + 2 L-Methionine + 2 5'-Deoxyadenosine (R06895, EC 1.3.98.3). Catalysed by oxygen-independent coproporphyrinogen III oxidase: I633_12180.
9. Protoporphyrinogen IX <=> Protoporphyrin. Protoporphyrinogen IX + 3 Acceptor <=> Protoporphyrin + 3 Reduced acceptor (R12605, EC 1.3.99.-). Catalysed by protoporphyrinogen IX oxidase: I633_16415.
10. Protoporphyrin <=> Heme. Protoporphyrin + Fe2+ <=> Heme + 2 H+ (R00310, EC 4.98.1.1). Catalysed by protoporphyrin/coproporphyrin ferrochelatase: I633_19340.

## Histidine biosynthesis, PRPP => histidine (module M00026, partly present)
1. 5-Phospho-alpha-D-ribose 1-diphosphate <=> 1-(5-Phospho-D-ribosyl)-ATP. 1-(5-Phospho-D-ribosyl)-ATP + Diphosphate <=> ATP + 5-Phospho-alpha-D-ribose 1-diphosphate (R01071, EC 2.4.2.17). Catalysed by ATP phosphoribosyltransferase: hisG (I633_13465).
2. 1-(5-Phospho-D-ribosyl)-ATP <=> Phosphoribosyl-AMP. 1-(5-Phospho-D-ribosyl)-ATP + H2O <=> Phosphoribosyl-AMP + Diphosphate (R04035, EC 3.6.1.31). Catalysed by phosphoribosyl-AMP cyclohydrolase / phosphoribosyl-ATP pyrophosphohydrolase: I633_13505.
3. Phosphoribosyl-AMP <=> 5-(5-Phospho-D-ribosylaminoformimino)-1-(5-phosphoribosyl)-imidazole-4-carboxamide. Phosphoribosyl-AMP + H2O <=> 5-(5-Phospho-D-ribosylaminoformimino)-1-(5-phosphoribosyl)-imidazole-4-carboxamide (R04037, EC 3.5.4.19). Catalysed by phosphoribosyl-AMP cyclohydrolase / phosphoribosyl-ATP pyrophosphohydrolase: I633_13505.
4. 5-(5-Phospho-D-ribosylaminoformimino)-1-(5-phosphoribosyl)-imidazole-4-carboxamide <=> N-(5'-Phospho-D-1'-ribulosylformimino)-5-amino-1-(5''-phospho-D-ribosyl)-4-imidazolecarboxamide (R04640, EC 5.3.1.16). Catalysed by phosphoribosylformimino-5-aminoimidazole carboxamide ribotide isomerase: I633_13495.
5. N-(5'-Phospho-D-1'-ribulosylformimino)-5-amino-1-(5''-phospho-D-ribosyl)-4-imidazolecarboxamide <=> D-erythro-1-(Imidazol-4-yl)glycerol 3-phosphate. N-(5'-Phospho-D-1'-ribulosylformimino)-5-amino-1-(5''-phospho-D-ribosyl)-4-imidazolecarboxamide + L-Glutamine <=> D-erythro-1-(Imidazol-4-yl)glycerol 3-phosphate + 1-(5'-Phosphoribosyl)-5-amino-4-imidazolecarboxamide + L-Glutamate (R04558, EC 4.3.2.10). Catalysed by imidazole glycerol-phosphate synthase subunit HisF: I633_13500; imidazole glycerol-phosphate synthase subunit HisH: I633_13490.
6. D-erythro-1-(Imidazol-4-yl)glycerol 3-phosphate <=> 3-(Imidazol-4-yl)-2-oxopropyl phosphate. Reaction R03457. No gene is listed for this step.
7. 3-(Imidazol-4-yl)-2-oxopropyl phosphate <=> L-Histidinol phosphate. L-Histidinol phosphate + 2-Oxoglutarate <=> 3-(Imidazol-4-yl)-2-oxopropyl phosphate + L-Glutamate (R03243, EC 2.6.1.9). Catalysed by histidinol-phosphate aminotransferase: I633_13475.
8. L-Histidinol phosphate <=> L-Histidinol. Reaction R03013. No gene is listed for this step.
9. L-Histidinol <=> L-Histidinal. L-Histidinol + NAD+ <=> L-Histidinal + NADH + H+ (R03012, EC 1.1.1.23). Catalysed by histidinol dehydrogenase: I633_13470.
10. L-Histidinal <=> L-Histidine. L-Histidinal + H2O + NAD+ <=> L-Histidine + NADH + H+ (R01163, EC 1.1.1.23). Catalysed by histidinol dehydrogenase: I633_13470.

## Deoxyribonucleotide biosynthesis, ADP/GDP/CDP/UDP => dATP/dGTP/dCTP/dUTP (module M00053, partly present)
1. ADP <=> dADP. dADP + Thioredoxin disulfide + H2O <=> Thioredoxin + ADP (R02017, EC 1.17.4.1). Catalysed by ribonucleoside-diphosphate reductase beta chain: nrdB (I633_11475).
2. dADP <=> dATP. ATP + dADP <=> ADP + dATP (R01137, EC 2.7.4.6). Catalysed by nucleoside-diphosphate kinase: I633_14240.
3. New starting compound: GDP <=> dGDP. dGDP + Thioredoxin disulfide + H2O <=> GDP + Thioredoxin (R02019, EC 1.17.4.1). Catalysed by ribonucleoside-diphosphate reductase beta chain: nrdB.
4. dGDP <=> dGTP. ATP + dGDP <=> ADP + dGTP (R01857, EC 2.7.4.6). Catalysed by nucleoside-diphosphate kinase: I633_14240.
5. New starting compound: CDP <=> dCDP. dCDP + Thioredoxin disulfide + H2O <=> Thioredoxin + CDP (R02024, EC 1.17.4.1). Catalysed by ribonucleoside-diphosphate reductase beta chain: nrdB.
6. dCDP <=> dCTP. ATP + dCDP <=> ADP + dCTP (R02326, EC 2.7.4.6). Catalysed by nucleoside-diphosphate kinase: I633_14240.
7. New starting compound: UDP <=> dUDP. dUDP + Thioredoxin disulfide + H2O <=> Thioredoxin + UDP (R02018, EC 1.17.4.1). Catalysed by ribonucleoside-diphosphate reductase beta chain: nrdB.
8. dUDP <=> dUTP. ATP + dUDP <=> ADP + dUTP (R02331, EC 2.7.4.6). Catalysed by nucleoside-diphosphate kinase: I633_14240.

## Ubiquinone biosynthesis, prokaryotes, chorismate (+ polyprenyl-PP) => ubiquinol (module M00117, partly present)
1. Chorismate <=> 4-Hydroxybenzoate. Reaction R01302 (I633_00380), as in step 1 of module M00989.
2. 4-Hydroxybenzoate + all-trans-Polyprenyl diphosphate <=> 4-Hydroxy-3-polyprenylbenzoate. Reaction R05000 (I633_00385), as in step 2 of module M00989.
3. 4-Hydroxy-3-polyprenylbenzoate <=> 2-Polyprenylphenol. Reaction R04985 (I633_18530, I633_01195), as in step 3 of module M00989.
4. 2-Polyprenylphenol <=> 2-Polyprenyl-6-hydroxyphenol. 2-Polyprenylphenol + NADPH + H+ + Oxygen <=> 2-Polyprenyl-6-hydroxyphenol + NADP+ + H2O (R08768, EC 1.14.13.240). Catalysed by 2-polyprenylphenol 6-hydroxylase: I633_15370.
5. 2-Polyprenyl-6-hydroxyphenol <=> 2-Polyprenyl-6-methoxyphenol. Reaction R08769 (I633_11460, I633_19315), as in step 5 of module M00989.
6. 2-Polyprenyl-6-methoxyphenol <=> 2-Methoxy-6-all-trans-polyprenyl-1,4-benzoquinol. 2-Polyprenyl-6-methoxyphenol + Oxygen <=> 2-Methoxy-6-all-trans-polyprenyl-1,4-benzoquinol + H2O (R12658, EC 1.14.13.-). Catalysed by 2-octaprenyl-6-methoxyphenol hydroxylase: I633_15375.
7. 2-Methoxy-6-all-trans-polyprenyl-1,4-benzoquinol <=> 5-Methoxy-2-methyl-3-(all-trans-polyprenyl)benzene-1,4-diol. Reaction R09737 (I633_18635), as in step 7 of module M00989.
8. 5-Methoxy-2-methyl-3-(all-trans-polyprenyl)benzene-1,4-diol <=> 3-Demethylubiquinol. Reaction R12067. No gene is listed for this step.
9. 3-Demethylubiquinol <=> Ubiquinol. Reaction R12657 (I633_11460, I633_19315), as in step 9 of module M00989.

## C5 isoprenoid biosynthesis, non-mevalonate pathway (module M00096, partly present)
1. D-Glyceraldehyde 3-phosphate + Pyruvate <=> 1-Deoxy-D-xylulose 5-phosphate. Pyruvate + D-Glyceraldehyde 3-phosphate <=> 1-Deoxy-D-xylulose 5-phosphate + CO2 (R05636, EC 2.2.1.7). Catalysed by 1-deoxy-D-xylulose-5-phosphate synthase: I633_13725.
2. 1-Deoxy-D-xylulose 5-phosphate <=> 2-C-Methyl-D-erythritol 4-phosphate. 2-C-Methyl-D-erythritol 4-phosphate + NADP+ <=> 1-Deoxy-D-xylulose 5-phosphate + NADPH + H+ (R05688, EC 1.1.1.267). Catalysed by 1-deoxy-D-xylulose-5-phosphate reductoisomerase: I633_05145.
3. 2-C-Methyl-D-erythritol 4-phosphate <=> 4-(Cytidine 5'-diphospho)-2-C-methyl-D-erythritol. 2-C-Methyl-D-erythritol 4-phosphate + CTP <=> 4-(Cytidine 5'-diphospho)-2-C-methyl-D-erythritol + Diphosphate (R05633, EC 2.7.7.60). Catalysed by 2-C-methyl-D-erythritol 4-phosphate cytidylyltransferase: I633_03020.
4. 4-(Cytidine 5'-diphospho)-2-C-methyl-D-erythritol <=> 2-Phospho-4-(cytidine 5'-diphospho)-2-C-methyl-D-erythritol. 4-(Cytidine 5'-diphospho)-2-C-methyl-D-erythritol + ATP <=> 2-Phospho-4-(cytidine 5'-diphospho)-2-C-methyl-D-erythritol + ADP (R05634, EC 2.7.1.148). Catalysed by 4-diphosphocytidyl-2-C-methyl-D-erythritol kinase: ipk (I633_07755).
5. 2-Phospho-4-(cytidine 5'-diphospho)-2-C-methyl-D-erythritol <=> 2-C-Methyl-D-erythritol 2,4-cyclodiphosphate. 2-Phospho-4-(cytidine 5'-diphospho)-2-C-methyl-D-erythritol <=> 2-C-Methyl-D-erythritol 2,4-cyclodiphosphate + CMP (R05637, EC 4.6.1.12). Catalysed by 2-C-methyl-D-erythritol 2,4-cyclodiphosphate synthase: ispF (I633_03015).
6. 2-C-Methyl-D-erythritol 2,4-cyclodiphosphate <=> 1-Hydroxy-2-methyl-2-butenyl 4-diphosphate. 2-C-Methyl-D-erythritol 2,4-cyclodiphosphate + 2 Reduced ferredoxin <=> 1-Hydroxy-2-methyl-2-butenyl 4-diphosphate + H2O + 2 Oxidized ferredoxin (R08689, EC 1.17.7.1). Catalysed by (E)-4-hydroxy-3-methylbut-2-enyl-diphosphate synthase: I633_14220. Alternatively: 1-Hydroxy-2-methyl-2-butenyl 4-diphosphate + H2O + Oxidized flavodoxin <=> 2-C-Methyl-D-erythritol 2,4-cyclodiphosphate + Reduced flavodoxin (R10859, EC 1.17.7.3). Catalysed by (E)-4-hydroxy-3-methylbut-2-enyl-diphosphate synthase: I633_14220.
7. 1-Hydroxy-2-methyl-2-butenyl 4-diphosphate <=> Isopentenyl diphosphate. 1-Hydroxy-2-methyl-2-butenyl 4-diphosphate + 2 Reduced ferredoxin + 2 H+ <=> Isopentenyl diphosphate + 2 Oxidized ferredoxin + H2O (R05884, EC 1.17.7.4). Catalysed by 4-hydroxy-3-methylbut-2-en-1-yl diphosphate reductase: I633_13990.
8. Isopentenyl diphosphate <=> Dimethylallyl diphosphate. Reaction R01123. No gene is listed for this step.

## Reductive citrate cycle (Arnon-Buchanan cycle) (module M00173, partly present)
1. Acetyl-CoA <=> Pyruvate. Reaction R01196 or R10866. No gene is listed for this step.
2. Pyruvate <=> Phosphoenolpyruvate. ATP + Pyruvate + H2O <=> AMP + Phosphoenolpyruvate + Orthophosphate (R00199, EC 2.7.9.2). Catalysed by pyruvate, water dikinase: I633_09560.
3. Phosphoenolpyruvate <=> Oxaloacetate. Orthophosphate + Oxaloacetate <=> H2O + Phosphoenolpyruvate + CO2 (R00345, EC 4.1.1.31). Catalysed by phosphoenolpyruvate carboxylase: I633_17875.
4. Oxaloacetate <=> (S)-Malate. Reaction R00342 (I633_17895), as in step 6 of module M00012.
5. (S)-Malate <=> Fumarate. Reaction R01082 (I633_10675, I633_16395), as in step 9 of module M00009.
6. Fumarate <=> Succinate. Reaction R02164 (sdhA, I633_10250, I633_10235, I633_10240), as in step 8 of module M00009.
7. Succinate <=> Succinyl-CoA. Reaction R00405 (I633_10275), as in step 7 of module M00009.
8. Succinyl-CoA <=> 2-Oxoglutarate. Reaction R01197. No gene is listed for this step.
9. 2-Oxoglutarate <=> Isocitrate. Reaction R00267. No gene is listed for this step.
10. Isocitrate <=> cis-Aconitate. Reaction R01900 (I633_01930, I633_03675, I633_03695), as in step 3 of module M00012.
11. cis-Aconitate <=> Citrate. Reaction R01325 (I633_01930, I633_03675, I633_03695), as in step 2 of module M00012.
12. Citrate <=> (3S)-Citryl-CoA. Reaction R01322. No gene is listed for this step.
13. (3S)-Citryl-CoA <=> Oxaloacetate + Acetyl-CoA. Reaction R00354. No gene is listed for this step.

## Pimeloyl-ACP biosynthesis, BioC-BioH pathway, malonyl-ACP => pimeloyl-ACP (module M00572, partly present)
1. Malonyl-[acyl-carrier protein] <=> Malonyl-[acp] methyl ester. S-Adenosyl-L-methionine + Malonyl-[acyl-carrier protein] <=> S-Adenosyl-L-homocysteine + Malonyl-[acp] methyl ester (R09543, EC 2.1.1.197). Catalysed by malonyl-CoA O-methyltransferase: I633_07155.
2. Malonyl-[acp] methyl ester <=> 3-Ketoglutaryl-[acp] methyl ester. Malonyl-[acp] methyl ester + Malonyl-[acyl-carrier protein] <=> 3-Ketoglutaryl-[acp] methyl ester + CO2 + Acyl-carrier protein (R10115, EC 2.3.1.179, 2.3.1.41). Catalysed by 3-oxoacyl-[acyl-carrier-protein] synthase I: I633_13065; 3-oxoacyl-[acyl-carrier-protein] synthase II: I633_09000.
3. 3-Ketoglutaryl-[acp] methyl ester <=> 3-Hydroxyglutaryl-[acp] methyl ester. 3-Ketoglutaryl-[acp] methyl ester + NADPH + H+ <=> 3-Hydroxyglutaryl-[acp] methyl ester + NADP+ (R10116, EC 1.1.1.100). Catalysed by 3-oxoacyl-[acyl-carrier protein] reductase: I633_08990.
4. 3-Hydroxyglutaryl-[acp] methyl ester <=> Enoylglutaryl-[acp] methyl ester. 3-Hydroxyglutaryl-[acp] methyl ester <=> Enoylglutaryl-[acp] methyl ester + H2O (R10117, EC 4.2.1.59). Catalysed by 3-hydroxyacyl-[acyl-carrier-protein] dehydratase: fabZ.
5. Enoylglutaryl-[acp] methyl ester <=> Glutaryl-[acp] methyl ester. Reaction R10118. No gene is listed for this step.
6. Glutaryl-[acp] methyl ester <=> 3-Ketopimeloyl-[acp] methyl ester. Glutaryl-[acp] methyl ester + Malonyl-[acyl-carrier protein] <=> 3-Ketopimeloyl-[acp] methyl ester + CO2 + Acyl-carrier protein (R10119, EC 2.3.1.179, 2.3.1.41). Catalysed by 3-oxoacyl-[acyl-carrier-protein] synthase I: I633_13065; 3-oxoacyl-[acyl-carrier-protein] synthase II: I633_09000.
7. 3-Ketopimeloyl-[acp] methyl ester <=> 3-Hydroxypimeloyl-[acp] methyl ester. 3-Ketopimeloyl-[acp] methyl ester + NADPH + H+ <=> 3-Hydroxypimeloyl-[acp] methyl ester + NADP+ (R10120, EC 1.1.1.100). Catalysed by 3-oxoacyl-[acyl-carrier protein] reductase: I633_08990.
8. 3-Hydroxypimeloyl-[acp] methyl ester <=> Enoylpimeloyl-[acp] methyl ester. 3-Hydroxypimeloyl-[acp] methyl ester <=> Enoylpimeloyl-[acp] methyl ester + H2O (R10121, EC 4.2.1.59). Catalysed by 3-hydroxyacyl-[acyl-carrier-protein] dehydratase: fabZ.
9. Enoylpimeloyl-[acp] methyl ester <=> Pimeloyl-[acyl-carrier protein] methyl ester. Reaction R10122. No gene is listed for this step.
10. Pimeloyl-[acyl-carrier protein] methyl ester <=> Pimeloyl-[acyl-carrier protein]. Pimeloyl-[acyl-carrier protein] methyl ester + H2O <=> Pimeloyl-[acyl-carrier protein] + Methanol (R09725, EC 3.1.1.85). Catalysed by pimeloyl-[acyl-carrier protein] methyl ester esterase: I633_20865.

## De novo purine biosynthesis, PRPP + glutamine => IMP (module M00048, partly present)
1. 5-Phospho-alpha-D-ribose 1-diphosphate + L-Glutamine <=> 5-Phosphoribosylamine. 5-Phosphoribosylamine + Diphosphate + L-Glutamate <=> L-Glutamine + 5-Phospho-alpha-D-ribose 1-diphosphate + H2O (R01072, EC 2.4.2.14). Catalysed by amidophosphoribosyltransferase: I633_13000.
2. 5-Phosphoribosylamine <=> 5'-Phosphoribosylglycinamide. ATP + 5-Phosphoribosylamine + Glycine <=> ADP + Orthophosphate + 5'-Phosphoribosylglycinamide (R04144, EC 6.3.4.13). Catalysed by phosphoribosylamine---glycine ligase: I633_20440.
3. 5'-Phosphoribosylglycinamide <=> 5'-Phosphoribosyl-N-formylglycinamide. 10-Formyltetrahydrofolate + 5'-Phosphoribosylglycinamide <=> Tetrahydrofolate + 5'-Phosphoribosyl-N-formylglycinamide (R04325, EC 2.1.2.2). Catalysed by phosphoribosylglycinamide formyltransferase 1: I633_11590.
4. 5'-Phosphoribosyl-N-formylglycinamide <=> 2-(Formamido)-N1-(5'-phosphoribosyl)acetamidine. Reaction R04463. No gene is listed for this step.
5. 2-(Formamido)-N1-(5'-phosphoribosyl)acetamidine <=> Aminoimidazole ribotide. ATP + 2-(Formamido)-N1-(5'-phosphoribosyl)acetamidine <=> ADP + Orthophosphate + Aminoimidazole ribotide (R04208, EC 6.3.3.1). Catalysed by phosphoribosylformylglycinamidine cyclo-ligase: I633_11585.
6. Aminoimidazole ribotide <=> 5-Carboxyamino-1-(5-phospho-D-ribosyl)imidazole. ATP + Aminoimidazole ribotide + HCO3- <=> ADP + Orthophosphate + 5-Carboxyamino-1-(5-phospho-D-ribosyl)imidazole (R07404, EC 6.3.4.18). Catalysed by 5-(carboxyamino)imidazole ribonucleotide synthase: I633_02615.
7. 5-Carboxyamino-1-(5-phospho-D-ribosyl)imidazole <=> 1-(5-Phospho-D-ribosyl)-5-amino-4-imidazolecarboxylate (R07405, EC 5.4.99.18). Catalysed by 5-(carboxyamino)imidazole ribonucleotide mutase: I633_02610.
8. 1-(5-Phospho-D-ribosyl)-5-amino-4-imidazolecarboxylate <=> 1-(5'-Phosphoribosyl)-5-amino-4-(N-succinocarboxamide)-imidazole. ATP + 1-(5-Phospho-D-ribosyl)-5-amino-4-imidazolecarboxylate + L-Aspartate <=> ADP + Orthophosphate + 1-(5'-Phosphoribosyl)-5-amino-4-(N-succinocarboxamide)-imidazole (R04591, EC 6.3.2.6). Catalysed by phosphoribosylaminoimidazole-succinocarboxamide synthase: I633_11520.
9. 1-(5'-Phosphoribosyl)-5-amino-4-(N-succinocarboxamide)-imidazole <=> 1-(5'-Phosphoribosyl)-5-amino-4-imidazolecarboxamide. Reaction R04559. No gene is listed for this step.
10. 1-(5'-Phosphoribosyl)-5-amino-4-imidazolecarboxamide <=> 1-(5'-Phosphoribosyl)-5-formamido-4-imidazolecarboxamide. Reaction R04560 or R06975. No gene is listed for this step.
11. 1-(5'-Phosphoribosyl)-5-formamido-4-imidazolecarboxamide <=> IMP. Reaction R01127. No gene is listed for this step.

## Siroheme biosynthesis, glutamyl-tRNA => siroheme (module M00846, partly present)
1. L-Glutamyl-tRNA(Glu) <=> (S)-4-Amino-5-oxopentanoate. Reaction R04109. No gene is listed for this step.
2. (S)-4-Amino-5-oxopentanoate <=> 5-Aminolevulinate. Reaction R02272 (I633_02150), as in step 3 of module M00121.
3. 5-Aminolevulinate <=> Porphobilinogen. Reaction R00036 (I633_02570), as in step 4 of module M00121.
4. Porphobilinogen <=> Hydroxymethylbilane. Reaction R00084 (hemC), as in step 5 of module M00121.
5. Hydroxymethylbilane <=> Uroporphyrinogen III. Reaction R03165 (I633_00835), as in step 6 of module M00121.
6. Uroporphyrinogen III <=> Precorrin 2. 2 S-Adenosyl-L-methionine + Uroporphyrinogen III <=> 2 S-Adenosyl-L-homocysteine + Precorrin 2 (R03194, EC 2.1.1.107). Catalysed by uroporphyrin-III C-methyltransferase / precorrin-2 dehydrogenase / sirohydrochlorin ferrochelatase: I633_03170; uroporphyrin-III C-methyltransferase: I633_03360.
7. Precorrin 2 <=> Sirohydrochlorin. Precorrin 2 + NAD+ <=> Sirohydrochlorin + NADH + H+ (R03947, EC 1.3.1.76). Catalysed by uroporphyrin-III C-methyltransferase / precorrin-2 dehydrogenase / sirohydrochlorin ferrochelatase: I633_03170.
8. Sirohydrochlorin <=> Siroheme. Siroheme + 2 H+ <=> Fe2+ + Sirohydrochlorin (R02864, EC 4.99.1.4). Catalysed by uroporphyrin-III C-methyltransferase / precorrin-2 dehydrogenase / sirohydrochlorin ferrochelatase: I633_03170.

## PreQ1 biosynthesis, GTP => 7-Aminomethyl-7-deazaguanine (module M00988, partly present)
1. GTP <=> Formamidopyrimidine nucleoside triphosphate. Reaction R00428 (folE), as in step 1 of module M00126.
2. Formamidopyrimidine nucleoside triphosphate <=> 2,5-Diaminopyrimidine nucleoside triphosphate. Reaction R05046 (folE), as in step 2 of module M00126.
3. 2,5-Diaminopyrimidine nucleoside triphosphate <=> 2,5-Diamino-6-(5'-triphosphoryl-3',4'-trihydroxy-2'-oxopentyl)-amino-4-oxopyrimidine. Reaction R05048 (folE), as in step 3 of module M00126.
4. 2,5-Diamino-6-(5'-triphosphoryl-3',4'-trihydroxy-2'-oxopentyl)-amino-4-oxopyrimidine <=> 7,8-Dihydroneopterin 3'-triphosphate. Reaction R04639 (folE), as in step 4 of module M00126.
5. 7,8-Dihydroneopterin 3'-triphosphate <=> 6-Carboxy-5,6,7,8-tetrahydropterin. Reaction R09959. No gene is listed for this step.
6. 6-Carboxy-5,6,7,8-tetrahydropterin <=> 7-Carboxy-7-carbaguanine. 6-Carboxy-5,6,7,8-tetrahydropterin <=> 7-Carboxy-7-carbaguanine + Ammonia (R10002, EC 4.3.99.3). Catalysed by 7-carboxy-7-deazaguanine synthase: I633_06495.
7. 7-Carboxy-7-carbaguanine <=> 7-Cyano-7-carbaguanine. 2 ATP + Ammonia + 7-Carboxy-7-carbaguanine <=> 2 AMP + 2 Diphosphate + 7-Cyano-7-carbaguanine (R09978, EC 6.3.4.20). Catalysed by 7-cyano-7-deazaguanine synthase: I633_06490.
8. 7-Cyano-7-carbaguanine <=> 7-Aminomethyl-7-carbaguanine. 7-Aminomethyl-7-carbaguanine + 2 NADP+ <=> 7-Cyano-7-carbaguanine + 2 NADPH + 2 H+ (R07605, EC 1.7.1.13). Catalysed by 7-cyano-7-deazaguanine reductase: queF (I633_04885).

## Methylcitrate cycle (module M00982, partly present)
1. Oxaloacetate + Propanoyl-CoA <=> 2-Methylcitrate. 2-Methylcitrate + CoA <=> Propanoyl-CoA + Oxaloacetate + H2O (R00931, EC 2.3.3.5). Catalysed by 2-methylcitrate synthase: I633_16155.
2. 2-Methylcitrate <=> 2-Methyl-trans-aconitate. 2-Methylcitrate <=> 2-Methyl-trans-aconitate + H2O (R11263, EC 4.2.1.117). Catalysed by 2-methylcitrate dehydratase (2-methyl-trans-aconitate forming): I633_16160.
3. 2-Methyl-trans-aconitate <=> (Z)-But-2-ene-1,2,3-tricarboxylate. Reaction R11264. No gene is listed for this step.
4. (Z)-But-2-ene-1,2,3-tricarboxylate <=> (2S,3R)-3-Hydroxybutane-1,2,3-tricarboxylate. (2S,3R)-3-Hydroxybutane-1,2,3-tricarboxylate <=> (Z)-But-2-ene-1,2,3-tricarboxylate + H2O (R04425, EC 4.2.1.99). Catalysed by aconitate hydratase 2 / 2-methylisocitrate dehydratase: I633_03675, I633_03695.
5. (2S,3R)-3-Hydroxybutane-1,2,3-tricarboxylate <=> Succinate. (2S,3R)-3-Hydroxybutane-1,2,3-tricarboxylate <=> Pyruvate + Succinate (R00409, EC 4.1.3.30). Catalysed by isocitrate/methylisocitrate lyase: I633_14455; methylisocitrate lyase: prpB (I633_16150).
6. Succinate <=> Fumarate. Reaction R02164 (sdhA, I633_10250, I633_10235, I633_10240), as in step 8 of module M00009.
7. Fumarate <=> (S)-Malate. Reaction R01082 (I633_10675, I633_16395), as in step 9 of module M00009.
8. (S)-Malate <=> Oxaloacetate. Reaction R00342 (I633_17895), as in step 6 of module M00012.

## De novo pyrimidine biosynthesis, glutamine (+ PRPP) => UMP (module M00051, partly present)
1. L-Glutamine <=> Carbamoyl phosphate. 2 ATP + L-Glutamine + HCO3- + H2O <=> 2 ADP + Orthophosphate + L-Glutamate + Carbamoyl phosphate (R00575, EC 6.3.5.5). Catalysed by carbamoyl-phosphate synthase small subunit: I633_07560.
2. Carbamoyl phosphate <=> N-Carbamoyl-L-aspartate. Carbamoyl phosphate + L-Aspartate <=> Orthophosphate + N-Carbamoyl-L-aspartate (R01397, EC 2.1.3.2). Catalysed by aspartate carbamoyltransferase catalytic subunit: I633_02155.
3. N-Carbamoyl-L-aspartate <=> (S)-Dihydroorotate. (S)-Dihydroorotate + H2O <=> N-Carbamoyl-L-aspartate (R01993, EC 3.5.2.3). Catalysed by dihydroorotase: I633_19180.
4. (S)-Dihydroorotate <=> Orotate. (S)-Dihydroorotate + Quinone <=> Orotate + Hydroquinone (R01868, EC 1.3.5.2). Catalysed by dihydroorotate dehydrogenase: I633_10840.
5. Orotate + 5-Phospho-alpha-D-ribose 1-diphosphate <=> Orotidine 5'-phosphate. Orotidine 5'-phosphate + Diphosphate <=> Orotate + 5-Phospho-alpha-D-ribose 1-diphosphate (R01870, EC 2.4.2.10). Catalysed by orotate phosphoribosyltransferase: pyrE (I633_21170).
6. Orotidine 5'-phosphate <=> UMP. Orotidine 5'-phosphate <=> UMP + CO2 (R00965, EC 4.1.1.23). Catalysed by orotidine-5'-phosphate decarboxylase: I633_11410.

## KDO2-lipid A biosynthesis, Raetz pathway, LpxL-LpxM type (module M00060, partly present)
1. UDP-N-acetyl-alpha-D-glucosamine <=> UDP-3-O-(3-hydroxytetradecanoyl)-N-acetylglucosamine. (3R)-3-Hydroxytetradecanoyl-[acyl-carrier protein] + UDP-N-acetyl-alpha-D-glucosamine <=> Acyl-carrier protein + UDP-3-O-(3-hydroxytetradecanoyl)-N-acetylglucosamine (R04567, EC 2.3.1.129). Catalysed by UDP-N-acetylglucosamine acyltransferase: I633_05175.
2. UDP-3-O-(3-hydroxytetradecanoyl)-N-acetylglucosamine <=> UDP-3-O-(3-hydroxytetradecanoyl)-D-glucosamine. UDP-3-O-(3-hydroxytetradecanoyl)-N-acetylglucosamine + H2O <=> UDP-3-O-(3-hydroxytetradecanoyl)-D-glucosamine + Acetate (R04587, EC 3.5.1.108). Catalysed by UDP-3-O-[3-hydroxymyristoyl] N-acetylglucosamine deacetylase: lpxC (I633_15575).
3. UDP-3-O-(3-hydroxytetradecanoyl)-D-glucosamine <=> UDP-2,3-bis(3-hydroxytetradecanoyl)glucosamine. UDP-3-O-(3-hydroxytetradecanoyl)-D-glucosamine + (3R)-3-Hydroxytetradecanoyl-[acyl-carrier protein] <=> UDP-2,3-bis(3-hydroxytetradecanoyl)glucosamine + Acyl-carrier protein (R04550, EC 2.3.1.191). Catalysed by UDP-3-O-[3-hydroxymyristoyl] glucosamine N-acyltransferase: I633_13775.
4. UDP-2,3-bis(3-hydroxytetradecanoyl)glucosamine <=> Lipid X. UDP-2,3-bis(3-hydroxytetradecanoyl)glucosamine + H2O <=> UMP + Lipid X (R04549, EC 3.6.1.54). Catalysed by UDP-2,3-diacylglucosamine hydrolase: I633_12925.
5. UDP-2,3-bis(3-hydroxytetradecanoyl)glucosamine + Lipid X <=> Lipid A disaccharide. Reaction R04606. No gene is listed for this step.
6. Lipid A disaccharide <=> 2,3,2'3'-Tetrakis(3-hydroxytetradecanoyl)-D-glucosaminyl-1,6-beta-D-glucosamine 1,4'-bisphosphate. ATP + Lipid A disaccharide <=> ADP + 2,3,2'3'-Tetrakis(3-hydroxytetradecanoyl)-D-glucosaminyl-1,6-beta-D-glucosamine 1,4'-bisphosphate (R04657, EC 2.7.1.130). Catalysed by tetraacyldisaccharide 4'-kinase: I633_10170.
7. 2,3,2'3'-Tetrakis(3-hydroxytetradecanoyl)-D-glucosaminyl-1,6-beta-D-glucosamine 1,4'-bisphosphate <=> 3-Deoxy-D-manno-octulosonyl-lipid IV(A). Reaction R04658. No gene is listed for this step.
8. 3-Deoxy-D-manno-octulosonyl-lipid IV(A) <=> KDO2-lipid IVA. Reaction R05074. No gene is listed for this step.
9. KDO2-lipid IVA <=> Lauroyl-KDO2-lipid IV(A). Dodecanoyl-[acyl-carrier protein] + KDO2-lipid IVA <=> Lauroyl-KDO2-lipid IV(A) + Acyl-carrier protein (R05146, EC 2.3.1.241). Catalysed by Kdo2-lipid IVA lauroyltransferase/acyltransferase: I633_14740.
10. Lauroyl-KDO2-lipid IV(A) <=> KDO2-lipid A. Reaction R05075. No gene is listed for this step.

## Methionine biosynthesis, aspartate => homoserine => methionine (module M00017, partly present)
1. L-Aspartate <=> 4-Phospho-L-aspartate. Reaction R00480. No gene is listed for this step.
2. 4-Phospho-L-aspartate <=> L-Aspartate 4-semialdehyde. Reaction R02291 (I633_06965, I633_13035), as in step 2 of module M00016.
3. L-Aspartate 4-semialdehyde <=> L-Homoserine. Reaction R01773 or R01775. No gene is listed for this step.
